One subsystem of M_xanthus_V4_efflux_P_B_subtilis (BondonMickael/M_xanthus-E_coli-Predation), a genome-scale metabolic model of an organism or community that the file does not name: 26 reactions and 49 genes.
The model file names no subsystems; reactions are grouped by the subsystem or pathway that their identifiers have in BiGG, VMH, KEGG or MetaCyc, so a group may be only a fragment of its pathway.

reaction | equation | compartment | EC | gene rule | PMID
ATP:L-aspartate 4-phosphotransferase | L-Aspartate + ATP <-> 4-Phospho-L-aspartate + ADP | cytosol | 2.7.2.4 | MXAN_2278 and MXAN_3466 and MXAN_4877 and MXAN_0971 | -
L-Aspartate-4-semialdehyde:NADP+ oxidoreductase (phosphorylating) | L-Aspartate4-semialdehyde + NADP + Phosphate <-> 4-Phospho-L-aspartate + H+ + NADPH | cytosol | 1.2.1.11 | MXAN_3050 | -
ATP:(R)-glycerate 3-phosphotransferase | ATP + Glycerate -> 3-Phosphoglycerate + ADP + H+ | cytosol | 2.7.1.31 | MXAN_5570 | -
3-Phospho-D-glycerate:NAD+ 2-oxidoreductase | 3-Phosphoglycerate + NAD <-> 3-Phosphonooxypyruvate + H+ + NADH | cytosol | 1.1.1.95 | MXAN_6356 | -
3-Phosphoserine:2-oxoglutarate aminotransferase | 2-Oxoglutarate + phosphoserine <-> 3-Phosphonooxypyruvate + L-Glutamate | cytosol | 2.6.1.52 | MXAN_4948 | -
Sarcosine:oxygen oxidoreductase (demethylating) | H2O + O2 + Sarcosine -> Formaldehyde + Glycine + H2O2 | cytosol | 1.5.3.1 | MXAN_3963 or MXAN_3962 | -
5,10-Methylenetetrahydrofolate:glycine hydroxymethyltransferase | Glycine + H2O + 5-10-Methylenetetrahydrofolate <-> L-Serine + Tetrahydrofolate | cytosol | 2.1.2.1 | MXAN_4766 | -
L-serine ammonia-lyase | L-Serine -> NH3 + Pyruvate | cytosol | 4.3.1.17, 4.3.1.19 | MXAN_5874 or MXAN_5874 or MXAN_6186 or MXAN_6166 | -
L-serine hydro-lyase [adding 1-C-(indol-3-yl)glycerol 3-phosphate; L-tryptophan and glyceraldehyde-3-phosphate-forming] [c] | Indoleglycerol phosphate + L-Serine <-> Glyceraldehyde3-phosphate + H2O + L-Tryptophan | cytosol | 4.2.1.20 | MXAN_0059 and MXAN_0881 and MXAN_6577 and MXAN_5414 and MXAN_6065 and MXAN_6066 | -
L-serine hydro-lyase (adding homocysteine; L-cystathionine-forming) [c] | Homocysteine + L-Serine <-> L-Cystathionine + H2O | cytosol | 4.2.1.22 | MXAN_2041 and MXAN_4171 | -
S-aminomethyldihydrolipoylprotein:(6S)-tetrahydrofolate aminomethyltransferase (ammonia-forming) [c] | S-Aminomethyldihydrolipoylprotein + Tetrahydrofolate -> Dihydrolipolprotein + 5-10-Methylenetetrahydrofolate + NH3 | cytosol | 2.1.2.10 | MXAN_3040 and MXAN_3041 | -
dihydrolipoylprotein:NAD+ oxidoreductase | Dihydrolipolprotein + NAD <-> H+ + Lipoylprotein + NADH | cytosol | 1.8.1.4 | MXAN_4219 | -
glycine:lipoylprotein oxidoreductase (decarboxylating and acceptor-aminomethylating) [c] | Glycine + H+ + Lipoylprotein <-> S-Aminomethyldihydrolipoylprotein + CO2 | cytosol | 1.4.4.2 | MXAN_3042 | -
glycine:oxygen oxidoreductase (deaminating) [c] | Glycine + H2O + O2 -> Glyoxalate + H2O2 + NH3 | cytosol | 1.4.3.3, 1.4.3.19, 1.4.3.2 | (MXAN_4550 and MXAN_4231) or MXAN_6200 | -
L-threonine acetaldehyde-lyase (glycine-forming) [c] | L-Threonine <-> Acetaldehyde + Glycine | cytosol | 4.1.2.5 | MXAN_1432 | -
L-Allothreonine acetaldehyde-lyase | L-Allothreonine <-> Acetaldehyde + Glycine | cytosol | 4.1.2.49, 4.1.2.5, 4.1.2.48 | MXAN_1432 | -
Acetyl-CoA:glycine C-acetyltransferase [c] | Acetyl-CoA + Glycine <-> L-2-Amino-acetoacetate + CoA | cytosol | 2.3.1.29 | MXAN_0841 | -
Aminoacetone:oxygen oxidoreductase(deaminating)(flavin-containing) | Aminoacetone + H2O + O2 -> H2O2 + 2-Oxopropanal + NH3 | cytosol | 1.4.3.4, 1.4.3.21 | MXAN_0202 and MXAN_4930 and MXAN_6060 | -
L-Homoserine:NAD+ oxidoreductase | L-Homoserine + NAD <-> L-Aspartate4-semialdehyde + H+ + NADH | cytosol | 1.1.1.3 | MXAN_2278 and MXAN_0971 | -
L-Homoserine:NADP+ oxidoreductase | L-Homoserine + NADP <-> L-Aspartate4-semialdehyde + H+ + NADPH | cytosol | 1.1.1.3 | MXAN_2278 and MXAN_0971 | -
ATP:L-homoserine O-phosphotransferase | ATP + L-Homoserine -> ADP + H+ + O-Phospho-L-homoserine | cytosol | 2.7.1.39 | MXAN_1290 and MXAN_2524 | -
O-phospho-L-homoserine phosphate-lyase (adding water;L-threonine-forming) [c] | H2O + O-Phospho-L-homoserine -> Phosphate + L-Threonine | cytosol | 4.2.99.2, 4.2.3.1 | MXAN_3409 | -
L-threonine ammonia-lyase (2-oxobutanoate-forming) [c] | L-Threonine -> 2-Oxobutyrate + NH3 | cytosol | 4.3.1.19 | MXAN_5874 or MXAN_5874 or MXAN_6166 | -
O-phospho-L-serine phosphohydrolase [c] | H2O + phosphoserine -> Phosphate + L-Serine | cytosol | 3.1.3.3 | MXAN_1089 and MXAN_2679 and MXAN_1530 | -
L-cystathionine cysteine-lyase (deaminating; 2-oxobutanoate-forming) [c] | Cystathionine + H2O -> 2-Oxobutyrate + L-Cysteine + NH3 | cytosol | 4.4.1.1 | MXAN_2035 | -
choline dehydrogenase | Choline + NAD <-> Betaine aldehyde + H+ + NADH | cytosol | 1.1.1.1 | MXAN_0456 and MXAN_7323 and MXAN_5629 and MXAN_2314 and MXAN_6791 and MXAN_2282 and MXAN_4266 and MXAN_2881 | -

Genes: MXAN_5874, MXAN_6186, MXAN_6166, MXAN_4219, MXAN_2278, MXAN_3466, MXAN_4877, MXAN_0971, MXAN_5570, MXAN_4766, MXAN_4550, MXAN_4231, MXAN_6200, MXAN_3963, MXAN_3962, MXAN_0202, MXAN_4930, MXAN_6060, MXAN_3050, MXAN_1290, MXAN_2524, MXAN_1089, MXAN_2679, MXAN_1530, MXAN_3409, MXAN_3042, MXAN_6356, MXAN_3040, MXAN_3041, MXAN_2035, MXAN_1432, MXAN_0456, MXAN_7323, MXAN_5629, MXAN_2314, MXAN_6791, MXAN_2282, MXAN_4266, MXAN_2881, MXAN_0059, MXAN_0881, MXAN_6577, MXAN_5414, MXAN_6065, MXAN_6066, MXAN_0841, MXAN_4948, MXAN_2041, MXAN_4171

Subsystem: Glycine, serine and threonine metabolism